Leptolyngbya_sp.O-77 (paromita98/RECONSTRUCTION-OF-GENOME-SCALE-METABOLIC-MODEL): (aminomethyl)phosphonate degradation
Organism: an organism or community that the file does not name
6 reactions and 2 genes.

1. diphosphate phosphohydrolase, EC 3.6.1.1
   H2O + PPi => 2 Phosphate + H+  (cytosol)
   Genes: NZ_AP017367_1_2648387_2647884
   KEGG R00004; MetaNetX MNXR100808

2. Triphosphate phosphohydrolase, EC 3.6.1.1
   H2O + Triphosphate => PPi + Phosphate + H+  (cytosol)
   Genes: NZ_AP017367_1_2648387_2647884
   KEGG R00138; MetaNetX MNXR103069

3. AMP:diphosphate phospho-D-ribosyltransferase, EC 2.4.2.7
   Adenine + PRPP => PPi + H+ + AMP  (cytosol)
   Genes: NZ_AP017367_1_1207326_1206817
   KEGG R00190; MetaNetX MNXR95482

4. GMP:diphosphate 5-phospho-alpha-D-ribosyltransferase, EC 2.4.2.7
   PRPP + Guanine => PPi + H+ + GMP  (cytosol)
   Genes: NZ_AP017367_1_1207326_1206817
   KEGG R01229; MetaNetX MNXR100409

5. 1-(5'-Phosphoribosyl)-5-amino-4-imidazolecarboxamide:pyrophosphate phosphoribosyltransferase, EC 2.4.2.7
   PRPP + 5-Amino-4-imidazolecarboxyamide => PPi + H+ + AICAR  (cytosol)
   Genes: NZ_AP017367_1_1207326_1206817
   KEGG R04378; MetaNetX MNXR95483

6. adenine phosphoribosyltransferase, EC 2.4.2.7
   PPi + H+ + AICAR <=> PRPP + C04051  (cytosol)
   Genes: NZ_AP017367_1_1207326_1206817
   KEGG R04378; MetaNetX MNXR95483

Genes: NZ_AP017367_1_2648387_2647884, NZ_AP017367_1_1207326_1206817